One subsystem of Path2Models BMID000000140780, a genome-scale metabolic model of Corynebacterium pseudotuberculosis (strain FRC41): 8 reactions and 13 genes.
The model assigns no subsystems; reactions are grouped by the KEGG pathway of their KEGG reaction, so a group may be only a fragment of its pathway. Arrows are two-way because the pipeline did not curate directions.

reaction | equation | compartment | EC | gene rule | PMID
Biotinyl-5'-AMP:apo-[carboxylase] ligase (AMP-forming) | H(+) + AMP + Holo-[carboxylase] <-> biotinyl-5'-AMP + Apo-[carboxylase] | intracellular | 6.3.4.10, 6.3.4.11, 6.3.4.15, 6.3.4.9 | cpfrc_00494 | -
biotin:CoA ligase (AMP-forming) | H(+) + ATP + biotin <-> diphosphate(3-) + biotinyl-5'-AMP | intracellular | 6.2.1.11, 6.3.4.10, 6.3.4.11, 6.3.4.15, 6.3.4.9 | cpfrc_00494 | -
6-Carboxyhyxanoate:CoA ligase (AMP-forming) | diphosphate(3-) + AMP + pimeloyl-CoA(5-) <-> CoA + pimelate(2-) + ATP | intracellular | 6.2.1.14 | cpfrc_01183 or MetaCyc_GH5Y_1216_MONOMER | -
dethiobiotin:sulfur sulfurtransferase | 2 H(+) + dethiobiotin(1-) + 2 S-adenosyl-L-methionine + 2 e(-) + a sulfur acceptor <-> biotin + 2 5'-deoxyadenosine + 2 L-methionine zwitterion | intracellular | 2.8.1.6 | cpfrc_00062 or cpfrc_00908 | -
7,8-Diaminononanoate:carbon-dioxide cyclo-ligase | 3 H(+) + dethiobiotin(1-) + ADP + phosphate <-> 7,8-diaminononanoate cation + CO(2) + ATP | intracellular | 6.3.3.3 | cpfrc_00975 or cpfrc_00978 or MetaCyc_GH5Y_1007_MONOMER or MetaCyc_GH5Y_1010_MONOMER | -
6-Carboxyhexanoyl-CoA:L-alanine C-carboxyhexanoyltransferase (decarboxylating) | H(+) + L-alanine zwitterion + pimeloyl-CoA(5-) <-> 8-amino-7-oxononanoic acid zwitterion + CoA + CO(2) | intracellular | 2.3.1.47 | cpfrc_01184 or MetaCyc_GH5Y_1217_MONOMER | -
S-Adenosyl-L-methionine:8-amino-7-oxononanoate aminotransferase | 8-amino-7-oxononanoic acid zwitterion + S-adenosyl-L-methionine <-> 7,8-diaminononanoate cation + S-adenosyl-4-methylthio-2-oxobutanoate | intracellular | 2.6.1.62 | cpfrc_00977 or MetaCyc_GH5Y_1009_MONOMER | -
RXN-11484.c | 8-amino-7-oxononanoic acid zwitterion + CO(2) + holo-[acyl-carrier protein] <-> Pimelyl-[acyl-carrier protein] + L-alanine zwitterion | intracellular | 2.3.1.47 | cpfrc_01184 | -

Genes: cpfrc_00494, cpfrc_00062, cpfrc_00908, cpfrc_00975, cpfrc_00978, MetaCyc_GH5Y_1007_MONOMER, MetaCyc_GH5Y_1010_MONOMER, cpfrc_00977, MetaCyc_GH5Y_1009_MONOMER, cpfrc_01184, MetaCyc_GH5Y_1217_MONOMER, cpfrc_01183, MetaCyc_GH5Y_1216_MONOMER

Subsystem: Biotin metabolism